Published model iOG654: Galactose metabolism
Organism: an organism that the file does not name
3 reactions.
The model file names no subsystems; reactions are grouped by the subsystem or pathway that their identifiers have in BiGG, VMH, KEGG or MetaCyc, so a group may be only a fragment of its pathway.

reaction | equation | compartment | EC | gene rule | PMID
R00502: UTP:alpha-D-hexose-1-phosphate uridylyltransferase | UTP + alpha-D-Galactose 1-phosphate <-> Pyrophosphate + UDP-D-galactose | intracellular | - | - | -
R00955: UDPglucose:alpha-D-galactose-1-phosphate uridylyltransferase | UDPglucose + alpha-D-Galactose 1-phosphate <-> UDP-D-galactose + D-Glucose 1-phosphate | intracellular | - | - | -
R00291: UDPglucose 4-epimerase | UDPglucose <-> UDP-D-galactose | intracellular | - | - | -